A KEGG organism pathway
Organism: Bacillus velezensis UCMB5033 (Prokaryotes > Bacteria > Bacilli > Bacillus)
Genes are placed on KEGG's reference pathway by orthology. The organism may not use every step.

## Reactions
  Succinate + Quinone => Fumarate + Hydroquinone. Quinone + Succinate <=> Hydroquinone + Fumarate (R02164, EC 1.3.5.1). Catalysed by succinate dehydrogenase flavoprotein subunit: sdhA (RBAU_2688); succinate dehydrogenase iron-sulfur subunit: sdhB (RBAU_2687); succinate dehydrogenase cytochrome b subunit: sdhC (RBAU_2689).

## Other genes on the map
  ndh (RBAU_1192): NADH dehydrogenase [K03885; EC 1.6.5.9]
  yumB (RBAU_3045): putative NAD-disulfide oxidoreductase [K03885; EC 1.6.5.9]
  qcrA (RBAU_2211): menaquinol:cytochrome c oxidoreductase (iron-sulfur subunit) [K03886; EC 7.1.1.8]
  qcrB (RBAU_2210): menaquinol:cytochrome c oxidoreductase (cytochrome b subunit) [K03887; EC 7.1.1.8]
  qcrC (RBAU_2209): menaquinol:cytochrome c oxidoreductase (cytochrome cc subunit) [K03888; EC 7.1.1.8]
  ctaO (RBAU_0818): Protoheme IX farnesyltransferase [K02257; EC 2.5.1.141]
  ctaB (RBAU_1450): cytochrome caa3 oxydase assembly factor [K02257; EC 2.5.1.141]
  ctaF (RBAU_1455): cytochrome caa3 oxidase (subunit IV) [K02277; EC 7.1.1.9]
  ctaE (RBAU_1454): cytochrome caa3 oxidase (subunit III) [K02276; EC 7.1.1.9]
  ctaD (RBAU_1453): cytochrome caa3 oxidase (subunit I) [K02274; EC 7.1.1.9]
  ctaC (RBAU_1452): cytochrome caa3 oxidase (subunit II) [K02275; EC 7.1.1.9]
  ctaA (RBAU_1449): heme-A synthase [K02259; EC 1.17.99.9]
  qoxD (RBAU_3671): cytochrome aa3-600 quinol oxidase (subunit IV) [K02829; EC 7.1.1.5]
  qoxC (RBAU_3672): cytochrome aa3-600 quinol oxidase (subunit III) [K02828; EC 7.1.1.5]
  qoxB (RBAU_3673): cytochrome aa3-600 quinol oxidase (subunit I) [K02827; EC 7.1.1.5]
  qoxA (RBAU_3674): cytochrome aa3-600 quinol oxidase (subunit II) [K02826; EC 7.1.1.5]
  ythA (RBAU_2907): putative cytochrome bd menaquinol oxidase subunit I [K00425; EC 7.1.1.7]
  cydA (RBAU_3730): cytochrome bb' ubiquinol oxidase (subunit I) [K00425; EC 7.1.1.7]
  ythB (RBAU_2908): putative cytochrome bd menaquinol oxidase subunit II [K00426; EC 7.1.1.7]
  cydB (RBAU_3729): cytochrome bb' ubiquinol oxidase (subunit II) [K00426; EC 7.1.1.7]
  atpA (RBAU_3536): ATP synthase (subunit alpha, component F1) [K02111; EC 7.1.2.2, 7.2.2.1]
  atpD (RBAU_3534): ATP synthase (subunit beta, component F1) [K02112; EC 7.1.2.2, 7.2.2.1]
  atpG (RBAU_3535): ATP synthase (subunit gamma, component F1) [K02115]
  atpH (RBAU_3537): ATP synthase (subunit delta, component F1) [K02113]
  atpC (RBAU_3533): ATP synthase (subunit epsilon, F1 subunit) [K02114]
  atpB (RBAU_3540): ATP synthase (subunit a, component F0) [K02108]
  atpF (RBAU_3538): ATP synthase (subunit b, component F0) [K02109]
  atpE (RBAU_3539): ATP synthase (subunit c, component F0) [K02110]
  ppaC (RBAU_3883): inorganic pyrophosphatase [K15986; EC 3.6.1.1]
  ppaX (RBAU_3354): P-Ser-HPr phosphatase [K06019; EC 3.6.1.1]

The pathway described above: Oxidative phosphorylation - Bacillus velezensis UCMB5033
KEGG pathway bama00190
Class: Metabolism > Energy metabolism

## Modules complete in this genome
  Cytochrome bc1 complex respiratory unit (M00151)
  Cytochrome c oxidase, prokaryotes (M00155)
  Cytochrome aa3-600 menaquinol oxidase (M00416)
  F-type ATPase, prokaryotes and chloroplasts (M00157)
